Organism: Homo sapiens
Category: Metabolic

Reactions and transport:
1. NADH + Dihydroxyacetone phosphate + Hydrogen Ion => NAD + Glycerol 3-phosphate; enzyme: Glycerol-3-phosphate dehydrogenase [NAD(+)], cytoplasmic (GPD1)
2. Docosanoyl-CoA + Glycerol 3-phosphate => Coenzyme A + LPA(22:0/0:0); enzyme: Glycerol-3-phosphate acyltransferase 1, mitochondrial (GPAM)
3. Isoheneicosanoyl-CoA + LPA(22:0/0:0) => Coenzyme A + PA(22:0/i-21:0); enzyme: 1-acyl-sn-glycerol-3-phosphate acyltransferase alpha (AGPAT1)
4. Water + PA(22:0/i-21:0) => DG(22:0/i-21:0/0:0) + Phosphate; enzyme: Phosphatidate phosphatase LPIN1 (LPIN1)
5. DG(22:0/i-21:0/0:0) + Decanoyl-CoA => Coenzyme A + TG(22:0/i-21:0/10:0); enzyme: Diacylglycerol O-acyltransferase 1 (DGAT1)

Linked pathways:
Glycolysis via Dihydroxyacetone phosphate

Proteins:
Glycerol-3-phosphate acyltransferase 1, mitochondrial (GPAM, Q9HCL2); Glycerol-3-phosphate dehydrogenase [NAD(+)], cytoplasmic (GPD1, P21695); 1-acyl-sn-glycerol-3-phosphate acyltransferase alpha (AGPAT1, Q99943); Diacylglycerol O-acyltransferase 1 (DGAT1, O75907); Phosphatidate phosphatase LPIN1 (LPIN1, Q14693)

Metabolites:
Coenzyme A; DG(22:0/i-21:0/0:0); Decanoyl-CoA; Dihydroxyacetone phosphate; Docosanoyl-CoA; Glycerol 3-phosphate; Hydrogen Ion; Isoheneicosanoyl-CoA; LPA(22:0/0:0); NAD; NADH; PA(22:0/i-21:0); Phosphate; TG(22:0/i-21:0/10:0); Water

Description:
A triglyceride (TG, triacylglycerol, TAG, or triacylglyceride) is an ester derived from glycerol and three fatty acids. Triglycerides are the main constituents of body fat in humans and other animals, as well as vegetable fat. They are also present in the blood to enable the bidirectional transference of adipose fat and blood glucose from the liver, and are a major component of human skin oils. (Wikipedia) De novo biosynthesis of triglycerides is also known as the phosphatidic acid pathway, and it is mainly associated with the liver and adipose tissue. All membrane-localized enzymes are coloured dark green in the image. First, dihydroxyacetone phosphate (or glycerone phosphate) from glycolysis is used by the cytosolic enzyme glycerol-3-phosphate dehydrogenase [NAD(+)] to synthesize sn-glycerol 3-phosphate. Second, the mitochondrial outer membrane enzyme glycerol-3-phosphate acyltransferase esterifies an acyl-group to the sn-1 position of sn-glycerol 3-phosphate to form 1-acyl-sn-glycerol 3-phosphate (lysophosphatidic acid or LPA). The next three steps are localized to the endoplasmic reticulum membrane. The enzyme 1-acyl-sn-glycerol-3-phosphate acyltransferase converts LPA into phosphatidic acid (1,2-diacyl-sn-glycerol 3-phosphate) by esterifying an acyl-group to the sn-2 position of the glycerol backbone. Next, magnesium-dependent phosphatidate phosphatase catalyzes the conversion of phosphatidic acid into diacylglycerol. Last, the enzyme diacylglycerol O-acyltransferase synthesizes triacylglycerol from diacylglycerol and a fatty acyl-CoA.

References:
PMID 18238778, PMID 21873652, PMID 16214399, PMID 8944226, PMID 24549054, PMID 7772607, PMID 14702039, PMID 17974005

Pathway: De Novo Triacylglycerol Biosynthesis TG(22:0/i-21:0/10:0) (SMP0036740, PW037642)